pairedModel_B2R09_Kbase.sbml_C1R06_Kbase (ashi198/FBA_analysis): Transport (part 1 of 3)
Organism: an organism or community that the file does not name
264 reactions.
The model file names no subsystems; reactions are grouped by the subsystem or pathway that their identifiers have in BiGG, VMH, KEGG or MetaCyc, so a group may be only a fragment of its pathway.

- H2O [extracellular space] ⇌ H2O [cytosol_0]. TRANS RXNBWI 115401cemaizeexpOH, no gene assigned. PROTEIN_ASSOCIATION:B2R09.fsa_assembly.RAST.CDS.2110
- ATP [cytosol_0] + H2O [cytosol_0] + Phosphate [extracellular space] → H plus [cytosol_0] + ADP [cytosol_0] + 2 Phosphate [cytosol_0]. phosphate transporting ATPase, no gene assigned. PROTEIN_ASSOCIATION:(B2R09.fsa_assembly.RAST.CDS.3351 or B2R09.fsa_assembly.RAST.CDS.3350 or B2R09.fsa_assembly.RAST.CDS.3348 or B2R09.fsa_assembly.RAST.CDS.924 or B2R09.fsa_assembly.RAST.CDS.3349)
- 2 H plus [cytosol_0] + H2 [cytosol_0] + Ubiquinone 8 [cytosol_0] → 2 H plus [extracellular space] + Ubiquinol 8 [cytosol_0]. hydrogenase ubiquinone 8 2 protons periplasm, no gene assigned. PROTEIN_ASSOCIATION:B2R09.fsa_assembly.RAST.CDS.703
- H plus [extracellular space] + Fumarate [extracellular space] → H plus [cytosol_0] + Fumarate [cytosol_0]. Transport of dicarboxylates extracellular, no gene assigned. PROTEIN_ASSOCIATION:(B2R09.fsa_assembly.RAST.CDS.723 or B2R09.fsa_assembly.RAST.CDS.2242 or B2R09.fsa_assembly.RAST.CDS.2803 or B2R09.fsa_assembly.RAST.CDS.2746 or B2R09.fsa_assembly.RAST.CDS.1490 or B2R09.fsa_assembly.RAST.CDS.529 or B2R09.fsa_assembly.RAST.CDS.576 or B2R09.fsa_assembly.RAST.CDS.1620 or B2R09.fsa_assembly.RAST.CDS.941 or B2R09.fsa_assembly.RAST.CDS.3411 or B2R09.fsa_assembly.RAST.CDS.664 or B2R09.fsa_assembly.RAST.CDS.2388 or B2R09.fsa_assembly.RAST.CDS.1109 or B2R09.fsa_assembly.RAST.CDS.350 or B2R09.fsa_assembly.RAST.CDS.693)
- 3 H plus [cytosol_0] + Ubiquinone 8 [cytosol_0] + Formate [cytosol_0] → 2 H plus [extracellular space] + CO2 [cytosol_0] + Ubiquinol 8 [cytosol_0]. formate dehydrogenase quinone 8 2 protons, no gene assigned. PROTEIN_ASSOCIATION:B2R09.fsa_assembly.RAST.CDS.751
- NADH [cytosol_0] + 2 H plus [extracellular space] + NADP [cytosol_0] → 2 H plus [cytosol_0] + NAD [cytosol_0] + NADPH [cytosol_0]. NADP transhydrogenase periplasm, no gene assigned. PROTEIN_ASSOCIATION:(B2R09.fsa_assembly.RAST.CDS.2960 or B2R09.fsa_assembly.RAST.CDS.2036 or B2R09.fsa_assembly.RAST.CDS.2959 or B2R09.fsa_assembly.RAST.CDS.2959)
- 4.5 H plus [cytosol_0] + NADH [cytosol_0] + Ubiquinone 8 [cytosol_0] → NAD [cytosol_0] + 3.5 H plus [extracellular space] + Ubiquinol 8 [cytosol_0]. NADH dehydrogenase ubiquinone 8 35 protons, no gene assigned. PROTEIN_ASSOCIATION:(B2R09.fsa_assembly.RAST.CDS.2587 and B2R09.fsa_assembly.RAST.CDS.2608 and (B2R09.fsa_assembly.RAST.CDS.2592 or B2R09.fsa_assembly.RAST.CDS.2593) and B2R09.fsa_assembly.RAST.CDS.2588 and B2R09.fsa_assembly.RAST.CDS.2609 and B2R09.fsa_assembly.RAST.CDS.2606 and B2R09.fsa_assembly.RAST.CDS.2589 and B2R09.fsa_assembly.RAST.CDS.2603 and B2R09.fsa_assembly.RAST.CDS.2599 and B2R09.fsa_assembly.RAST.CDS.2590 and B2R09.fsa_assembly.RAST.CDS.2601 and B2R09.fsa_assembly.RAST.CDS.2605 and B2R09.fsa_assembly.RAST.CDS.2595 and B2R09.fsa_assembly.RAST.CDS.2607)
- ADP [cytosol_0] + Phosphate [cytosol_0] + 4 H plus [extracellular space] ⇌ 3 H plus [cytosol_0] + ATP [cytosol_0] + H2O [cytosol_0]. F1 ATPase, no gene assigned. PROTEIN_ASSOCIATION:((B2R09.fsa_assembly.RAST.CDS.636 and (B2R09.fsa_assembly.RAST.CDS.2071 or B2R09.fsa_assembly.RAST.CDS.638) and B2R09.fsa_assembly.RAST.CDS.637 and B2R09.fsa_assembly.RAST.CDS.635 and B2R09.fsa_assembly.RAST.CDS.634 and B2R09.fsa_assembly.RAST.CDS.633) or (B2R09.fsa_assembly.RAST.CDS.2074 or B2R09.fsa_assembly.RAST.CDS.2075) or B2R09.fsa_assembly.RAST.CDS.2073 or B2R09.fsa_assembly.RAST.CDS.2072)
- H plus [cytosol_0] + Na plus [extracellular space] ⇌ H plus [extracellular space] + Na plus [cytosol_0]. TRANS RXNBWI 115525cemaizeexpNA plus, no gene assigned. PROTEIN_ASSOCIATION:((B2R09.fsa_assembly.RAST.CDS.2901 or B2R09.fsa_assembly.RAST.CDS.1450) or B2R09.fsa_assembly.RAST.CDS.3183 or B2R09.fsa_assembly.RAST.CDS.3183 or B2R09.fsa_assembly.RAST.CDS.3382)
- H plus [extracellular space] + Succinate [extracellular space] ⇌ H plus [cytosol_0] + Succinate [cytosol_0]. Transport of succinate extracellular, no gene assigned. PROTEIN_ASSOCIATION:(B2R09.fsa_assembly.RAST.CDS.350 or B2R09.fsa_assembly.RAST.CDS.693 or B2R09.fsa_assembly.RAST.CDS.2388 or B2R09.fsa_assembly.RAST.CDS.1109 or B2R09.fsa_assembly.RAST.CDS.1620 or B2R09.fsa_assembly.RAST.CDS.3411 or B2R09.fsa_assembly.RAST.CDS.941 or B2R09.fsa_assembly.RAST.CDS.664 or B2R09.fsa_assembly.RAST.CDS.723 or B2R09.fsa_assembly.RAST.CDS.2242 or B2R09.fsa_assembly.RAST.CDS.2803 or B2R09.fsa_assembly.RAST.CDS.1490 or B2R09.fsa_assembly.RAST.CDS.2746 or B2R09.fsa_assembly.RAST.CDS.529 or B2R09.fsa_assembly.RAST.CDS.576)
- 4 H plus [cytosol_0] + 0.5 O2 [cytosol_0] + cytochrome bo red [cytosol_0] → 2 H plus [extracellular space] + H2O [cytosol_0] + cytochrome bo ox [cytosol_0]. cytochrome bd oxidase 2 protons translocated, no gene assigned. PROTEIN_ASSOCIATION:Unknown
- H plus [extracellular space] + K plus [extracellular space] ⇌ H plus [cytosol_0] + K plus [cytosol_0]. TRANS RXN 3ce, no gene assigned. PROTEIN_ASSOCIATION:(B2R09.fsa_assembly.RAST.CDS.3146 or (B2R09.fsa_assembly.RAST.CDS.3147 or B2R09.fsa_assembly.RAST.CDS.1044))
- PPi [cytosol_0] + H plus [cytosol_0] → H plus [extracellular space] + PPi [extracellular space]. phosphate ABC transporter permease protein, no gene assigned. PROTEIN_ASSOCIATION:B2R09.fsa_assembly.RAST.CDS.618
- H plus [extracellular space] + L Alanine [extracellular space] ⇌ H plus [cytosol_0] + L Alanine [cytosol_0]. TRANS RXNBWI 115637cemaizeexpL ALPHA ALANINE, no gene assigned. PROTEIN_ASSOCIATION:B2R09.fsa_assembly.RAST.CDS.2510
- L Alanine [extracellular space] + Na plus [extracellular space] ⇌ L Alanine [cytosol_0] + Na plus [cytosol_0]. Alanine Sodium symporter, no gene assigned. PROTEIN_ASSOCIATION:B2R09.fsa_assembly.RAST.CDS.2510
- Glycine [extracellular space] + Na plus [extracellular space] ⇌ Glycine [cytosol_0] + Na plus [cytosol_0]. glycine transport in via sodium symport periplasm, no gene assigned. PROTEIN_ASSOCIATION:B2R09.fsa_assembly.RAST.CDS.2575
- H plus [extracellular space] + Glycine [extracellular space] ⇌ H plus [cytosol_0] + Glycine [cytosol_0]. TRANS RXNBWI 115637cemaizeexpGLY, no gene assigned. PROTEIN_ASSOCIATION:Unknown
- 2.5 H plus [cytosol_0] + Ubiquinol 8 [cytosol_0] + 0.5 O2 [cytosol_0] → 2.5 H plus [extracellular space] + H2O [cytosol_0] + Ubiquinone 8 [cytosol_0]. cytochrome oxidase bo3 ubiquinol 8 25 protons, no gene assigned. PROTEIN_ASSOCIATION:((B2R09.fsa_assembly.RAST.CDS.704 and B2R09.fsa_assembly.RAST.CDS.703) or (B2R09.fsa_assembly.RAST.CDS.778 or B2R09.fsa_assembly.RAST.CDS.2198) or (B2R09.fsa_assembly.RAST.CDS.1418 and B2R09.fsa_assembly.RAST.CDS.1419))
- H plus [extracellular space] + D Alanine [extracellular space] ⇌ H plus [cytosol_0] + D Alanine [cytosol_0]. D alanine transport via proton symport, no gene assigned. PROTEIN_ASSOCIATION:B2R09.fsa_assembly.RAST.CDS.2510
- H plus [cytosol_0] + Phosphate [cytosol_0] → H plus [extracellular space] + Phosphate [extracellular space]. Inorganic phosphate transporter, no gene assigned. PROTEIN_ASSOCIATION:B2R09.fsa_assembly.RAST.CDS.618
- H plus [extracellular space] + Sulfate [extracellular space] ⇌ H plus [cytosol_0] + Sulfate [cytosol_0]. sulfate transport in via proton symport, no gene assigned. PROTEIN_ASSOCIATION:B2R09.fsa_assembly.RAST.CDS.87
- 2 H plus [cytosol_0] + 0.5 O2 [cytosol_0] + Menaquinol 8 [cytosol_0] → 2 H plus [extracellular space] + H2O [cytosol_0] + Menaquinone 8 [cytosol_0]. cytochrome oxidase bd menaquinol 8 2 protons periplasm, no gene assigned. PROTEIN_ASSOCIATION:(B2R09.fsa_assembly.RAST.CDS.1418 or B2R09.fsa_assembly.RAST.CDS.703 or B2R09.fsa_assembly.RAST.CDS.1419 or B2R09.fsa_assembly.RAST.CDS.704 or (B2R09.fsa_assembly.RAST.CDS.2198 or B2R09.fsa_assembly.RAST.CDS.778))
- H plus [extracellular space] + Choline [extracellular space] ⇌ H plus [cytosol_0] + Choline [cytosol_0]. TRANS RXN 99cp, no gene assigned. PROTEIN_ASSOCIATION:(B2R09.fsa_assembly.RAST.CDS.719 or B2R09.fsa_assembly.RAST.CDS.512)
- 6 H plus [cytosol_0] + 0.5 O2 [cytosol_0] + 2 Cytochrome c2 plus [cytosol_0] → 4 H plus [extracellular space] + H2O [cytosol_0] + 2 Cytochrome c3 plus [cytosol_0]. cytochrome c oxidase H plus e 2, no gene assigned. PROTEIN_ASSOCIATION:((B2R09.fsa_assembly.RAST.CDS.1504 or B2R09.fsa_assembly.RAST.CDS.1806) and (B2R09.fsa_assembly.RAST.CDS.1508 or B2R09.fsa_assembly.RAST.CDS.1807) and (B2R09.fsa_assembly.RAST.CDS.1806 or B2R09.fsa_assembly.RAST.CDS.767))
- H plus [extracellular space] + L Lysine [cytosol_0] ⇌ H plus [cytosol_0] + L Lysine [extracellular space]. L lysine transport out via proton antiport reversible, no gene assigned. PROTEIN_ASSOCIATION:(B2R09.fsa_assembly.RAST.CDS.1457 or B2R09.fsa_assembly.RAST.CDS.1764 or B2R09.fsa_assembly.RAST.CDS.83 or B2R09.fsa_assembly.RAST.CDS.1917)
- ATP [cytosol_0] + H2O [cytosol_0] + L Lysine [extracellular space] → H plus [cytosol_0] + ADP [cytosol_0] + Phosphate [cytosol_0] + L Lysine [cytosol_0]. ATP phosphohydrolase polar amino acid importing, no gene assigned. PROTEIN_ASSOCIATION:((B2R09.fsa_assembly.RAST.CDS.2771 or B2R09.fsa_assembly.RAST.CDS.2924) or (B2R09.fsa_assembly.RAST.CDS.2927 or B2R09.fsa_assembly.RAST.CDS.2774))
- H plus [extracellular space] + L Isoleucine [extracellular space] ⇌ H plus [cytosol_0] + L Isoleucine [cytosol_0]. TRANS RXNBWI 115637cemaizeexpILE, no gene assigned. PROTEIN_ASSOCIATION:Unknown
- H plus [extracellular space] + L Aspartate [extracellular space] ⇌ H plus [cytosol_0] + L Aspartate [cytosol_0]. TRANS RXNBWI 115637cemaizeexpL ASPARTATE, no gene assigned. PROTEIN_ASSOCIATION:Unknown
- H plus [extracellular space] + BIOT [extracellular space] ⇌ H plus [cytosol_0] + BIOT [cytosol_0]. Biotin uptake, no gene assigned. PROTEIN_ASSOCIATION:Unknown
- H plus [extracellular space] + Spermidine [cytosol_0] ⇌ H plus [cytosol_0] + Spermidine [extracellular space]. spermidine transport in via proton antiport, no gene assigned. PROTEIN_ASSOCIATION:Unknown
- H plus [extracellular space] + S Adenosyl L methionine [extracellular space] ⇌ H plus [cytosol_0] + S Adenosyl L methionine [cytosol_0]. S adenosylmethionine permease SAM3, no gene assigned. PROTEIN_ASSOCIATION:Unknown
- H plus [extracellular space] + Folate [extracellular space] ⇌ H plus [cytosol_0] + Folate [cytosol_0]. folate transport via proton simport, no gene assigned. PROTEIN_ASSOCIATION:Unknown
- H plus [extracellular space] + L Valine [extracellular space] ⇌ H plus [cytosol_0] + L Valine [cytosol_0]. TRANS RXNBWI 115637cemaizeexpVAL, no gene assigned. PROTEIN_ASSOCIATION:Unknown
- H plus [extracellular space] + L Glutamine [extracellular space] ⇌ H plus [cytosol_0] + L Glutamine [cytosol_0]. TRANS RXNBWI 115637cemaizeexpGLN, no gene assigned. PROTEIN_ASSOCIATION:Unknown
- H plus [extracellular space] + Riboflavin [extracellular space] ⇌ H plus [cytosol_0] + Riboflavin [cytosol_0]. riboflavin transport in via proton symport, no gene assigned. PROTEIN_ASSOCIATION:Unknown
- H plus [extracellular space] + L Methionine [extracellular space] ⇌ H plus [cytosol_0] + L Methionine [cytosol_0]. TRANS RXNBWI 115637cemaizeexpMET, no gene assigned. PROTEIN_ASSOCIATION:Unknown
- H plus [extracellular space] + L Threonine [extracellular space] ⇌ H plus [cytosol_0] + L Threonine [cytosol_0]. TRANS RXNBWI 115637cemaizeexpTHR, no gene assigned. PROTEIN_ASSOCIATION:Unknown
- H plus [extracellular space] + L Glutamate [extracellular space] ⇌ H plus [cytosol_0] + L Glutamate [cytosol_0]. TRANS RXNBWI 115637cemaizeexpGLT, no gene assigned. PROTEIN_ASSOCIATION:Unknown
- H plus [extracellular space] + L Serine [extracellular space] ⇌ H plus [cytosol_0] + L Serine [cytosol_0]. TRANS RXNBWI 115637cemaizeexpSER, no gene assigned. PROTEIN_ASSOCIATION:Unknown
- ATP [cytosol_0] + H2O [cytosol_0] + Cbl [extracellular space] ⇌ H plus [cytosol_0] + ADP [cytosol_0] + Phosphate [cytosol_0] + Cbl [cytosol_0]. ABC 5 RXNcp, no gene assigned. PROTEIN_ASSOCIATION:Unknown
- H plus [extracellular space] + PAN [extracellular space] ⇌ H plus [cytosol_0] + PAN [cytosol_0]. Pantothenate reversible transport via proton symport, no gene assigned. PROTEIN_ASSOCIATION:Unknown
- H plus [extracellular space] + L Arginine [extracellular space] ⇌ H plus [cytosol_0] + L Arginine [cytosol_0]. TRANS RXNBWI 115637cemaizeexpARG, no gene assigned. PROTEIN_ASSOCIATION:Unknown
- Ornithine [cytosol_0] + L Arginine [extracellular space] ⇌ Ornithine [extracellular space] + L Arginine [cytosol_0]. arginineornithine antiporter periplasm, no gene assigned. PROTEIN_ASSOCIATION:(B2R09.fsa_assembly.RAST.CDS.668 or B2R09.fsa_assembly.RAST.CDS.1768)
- ATP [cytosol_0] + H2O [cytosol_0] + Ornithine [extracellular space] → H plus [cytosol_0] + ADP [cytosol_0] + Phosphate [cytosol_0] + Ornithine [cytosol_0]. ornithine transport via ABC system, no gene assigned. PROTEIN_ASSOCIATION:(B2R09.fsa_assembly.RAST.CDS.2772 or (B2R09.fsa_assembly.RAST.CDS.2771 or B2R09.fsa_assembly.RAST.CDS.2924) or (B2R09.fsa_assembly.RAST.CDS.2927 or B2R09.fsa_assembly.RAST.CDS.2774))
- H plus [extracellular space] + Putrescine [extracellular space] ⇌ H plus [cytosol_0] + Putrescine [cytosol_0]. Transport of putrescine extracellular, no gene assigned. PROTEIN_ASSOCIATION:Unknown
- H plus [extracellular space] + L Cysteine [extracellular space] ⇌ H plus [cytosol_0] + L Cysteine [cytosol_0]. TRANS RXNBWI 115637cemaizeexpCYS, no gene assigned. PROTEIN_ASSOCIATION:Unknown
- H plus [extracellular space] + L Proline [extracellular space] ⇌ H plus [cytosol_0] + L Proline [cytosol_0]. TRANS RXNBWI 115637cemaizeexpPRO, no gene assigned. PROTEIN_ASSOCIATION:Unknown
- H plus [extracellular space] + L Tryptophan [extracellular space] ⇌ H plus [cytosol_0] + L Tryptophan [cytosol_0]. TRANS RXNBWI 115637cemaizeexpTRP, no gene assigned. PROTEIN_ASSOCIATION:Unknown
- H plus [extracellular space] + Thiamin [extracellular space] ⇌ H plus [cytosol_0] + Thiamin [cytosol_0]. Thiamine transporter, no gene assigned. PROTEIN_ASSOCIATION:Unknown
- H plus [extracellular space] + L Tyrosine [extracellular space] ⇌ H plus [cytosol_0] + L Tyrosine [cytosol_0]. TRANS RXNBWI 115637cemaizeexpTYR, no gene assigned. PROTEIN_ASSOCIATION:Unknown
- H plus [extracellular space] + L Histidine [extracellular space] ⇌ H plus [cytosol_0] + L Histidine [cytosol_0]. TRANS RXNBWI 115637cemaizeexpHIS, no gene assigned. PROTEIN_ASSOCIATION:Unknown
- H plus [extracellular space] + L Phenylalanine [extracellular space] ⇌ H plus [cytosol_0] + L Phenylalanine [cytosol_0]. TRANS RXNBWI 115637cemaizeexpPHE, no gene assigned. PROTEIN_ASSOCIATION:Unknown
- H plus [extracellular space] + L Leucine [extracellular space] ⇌ H plus [cytosol_0] + L Leucine [cytosol_0]. TRANS RXNBWI 115637cemaizeexpLEU, no gene assigned. PROTEIN_ASSOCIATION:Unknown
- H plus [extracellular space] + L Asparagine [extracellular space] ⇌ H plus [cytosol_0] + L Asparagine [cytosol_0]. TRANS RXNBWI 115637cemaizeexpASN, no gene assigned. PROTEIN_ASSOCIATION:Unknown
- H plus [cytosol_0] + Ca2 plus [extracellular space] → H plus [extracellular space] + Ca2 plus [cytosol_0]. calcium transport inout via proton antiporter, no gene assigned. PROTEIN_ASSOCIATION:Unknown
- H plus [extracellular space] + Mn2 plus [extracellular space] → H plus [cytosol_0] + Mn2 plus [cytosol_0]. manganese transport in via proton symport, no gene assigned. PROTEIN_ASSOCIATION:Unknown
- H plus [cytosol_0] + 2 Cl [extracellular space] → H plus [extracellular space] + 2 Cl [cytosol_0]. Chlorideproton antiport, no gene assigned. PROTEIN_ASSOCIATION:Unknown
- ATP [cytosol_0] + H2O [cytosol_0] + Spermidine [extracellular space] → H plus [cytosol_0] + ADP [cytosol_0] + Phosphate [cytosol_0] + Spermidine [cytosol_0]. spermidine transport via ABC system, no gene assigned. PROTEIN_ASSOCIATION:((B2R09.fsa_assembly.RAST.CDS.1844 and B2R09.fsa_assembly.RAST.CDS.1892 and B2R09.fsa_assembly.RAST.CDS.1890 and B2R09.fsa_assembly.RAST.CDS.1775 and B2R09.fsa_assembly.RAST.CDS.1891) or (B2R09.fsa_assembly.RAST.CDS.1928 or B2R09.fsa_assembly.RAST.CDS.2184 or B2R09.fsa_assembly.RAST.CDS.1675) or (B2R09.fsa_assembly.RAST.CDS.1929 or B2R09.fsa_assembly.RAST.CDS.2185 or B2R09.fsa_assembly.RAST.CDS.1674) or (B2R09.fsa_assembly.RAST.CDS.1930 or B2R09.fsa_assembly.RAST.CDS.2182 or B2R09.fsa_assembly.RAST.CDS.1673) or (B2R09.fsa_assembly.RAST.CDS.1846 or B2R09.fsa_assembly.RAST.CD
- K plus [cytosol_0] → K plus [extracellular space]. TRANS RXN 187ce, no gene assigned. PROTEIN_ASSOCIATION:(B2R09.fsa_assembly.RAST.CDS.1366 or B2R09.fsa_assembly.RAST.CDS.735 or B2R09.fsa_assembly.RAST.CDS.1344)
- Ubiquinol 8 [cytosol_0] + cytochrome bo ox [cytosol_0] → 2 H plus [extracellular space] + Ubiquinone 8 [cytosol_0] + cytochrome bo red [cytosol_0]. cytochrome bo reductase ubiquinol 2 protons, no gene assigned. PROTEIN_ASSOCIATION:Unknown
- Phosphate [extracellular space] + 3 Na plus [extracellular space] → Phosphate [cytosol_0] + 3 Na plus [cytosol_0]. phosphate transport inout via three Na plus symporter, no gene assigned. PROTEIN_ASSOCIATION:B2R09.fsa_assembly.RAST.CDS.485
- O2 [extracellular space] → O2 [cytosol_0]. TRANS RXNAVI 26568ce, no gene assigned. PROTEIN_ASSOCIATION:Unknown
- CO2 [extracellular space] ⇌ CO2 [cytosol_0]. CO2 transporter via diffusion, no gene assigned. PROTEIN_ASSOCIATION:Unknown
- Phosphoenolpyruvate [cytosol_0] + D Glucose [extracellular space] → Pyruvate [cytosol_0] + D glucose 6 phosphate [cytosol_0]. D glucose transport via PEP Pyr PTS, no gene assigned. PROTEIN_ASSOCIATION:Unknown
- ATP [cytosol_0] + H2O [cytosol_0] + Pb [cytosol_0] → H plus [cytosol_0] + ADP [cytosol_0] + Phosphate [cytosol_0] + Pb [extracellular space]. Lead Pb plus 2 ABC transporter, no gene assigned. PROTEIN_ASSOCIATION:B2R09.fsa_assembly.RAST.CDS.623
- ATP [cytosol_0] + H2O [cytosol_0] + L alanylglycine [extracellular space] → H plus [cytosol_0] + ADP [cytosol_0] + Phosphate [cytosol_0] + L alanylglycine [cytosol_0]. oligopeptide transporting ATPase, no gene assigned. PROTEIN_ASSOCIATION:B2R09.fsa_assembly.RAST.CDS.2966
- ATP [cytosol_0] + H2O [cytosol_0] + ala L Thr L [extracellular space] → H plus [cytosol_0] + ADP [cytosol_0] + Phosphate [cytosol_0] + ala L Thr L [cytosol_0]. Dipeptide transport via ABC system ala thr, no gene assigned. PROTEIN_ASSOCIATION:B2R09.fsa_assembly.RAST.CDS.2966
- ATP [cytosol_0] + H2O [cytosol_0] + ala L glu L [extracellular space] → H plus [cytosol_0] + ADP [cytosol_0] + Phosphate [cytosol_0] + ala L glu L [cytosol_0]. Dipeptide transport via ABC system ala glu, no gene assigned. PROTEIN_ASSOCIATION:B2R09.fsa_assembly.RAST.CDS.2966
- ATP [cytosol_0] + H2O [cytosol_0] + Cd2 plus [cytosol_0] → H plus [cytosol_0] + ADP [cytosol_0] + Phosphate [cytosol_0] + Cd2 plus [extracellular space]. Cadmium translocating P type ATPase, no gene assigned. PROTEIN_ASSOCIATION:B2R09.fsa_assembly.RAST.CDS.623
- ATP [cytosol_0] + H2O [cytosol_0] + Glycerol 3 phosphate [extracellular space] → H plus [cytosol_0] + ADP [cytosol_0] + Phosphate [cytosol_0] + Glycerol 3 phosphate [cytosol_0]. ATP phosphohydrolase glycerol 3 phosphate importing, no gene assigned. PROTEIN_ASSOCIATION:((B2R09.fsa_assembly.RAST.CDS.2212 or B2R09.fsa_assembly.RAST.CDS.1876) or B2R09.fsa_assembly.RAST.CDS.1875 or B2R09.fsa_assembly.RAST.CDS.1874 or B2R09.fsa_assembly.RAST.CDS.1873)
- ATP [cytosol_0] + H2O [cytosol_0] + L Leucine [extracellular space] → H plus [cytosol_0] + ADP [cytosol_0] + Phosphate [cytosol_0] + L Leucine [cytosol_0]. nonpolar amino acid transporting ATPase, no gene assigned. PROTEIN_ASSOCIATION:(B2R09.fsa_assembly.RAST.CDS.2686 or (B2R09.fsa_assembly.RAST.CDS.982 or B2R09.fsa_assembly.RAST.CDS.2685) or B2R09.fsa_assembly.RAST.CDS.2687 or B2R09.fsa_assembly.RAST.CDS.964 or B2R09.fsa_assembly.RAST.CDS.985 or (B2R09.fsa_assembly.RAST.CDS.1695 or B2R09.fsa_assembly.RAST.CDS.981) or B2R09.fsa_assembly.RAST.CDS.961 or (B2R09.fsa_assembly.RAST.CDS.879 or B2R09.fsa_assembly.RAST.CDS.984 or B2R09.fsa_assembly.RAST.CDS.866 or B2R09.fsa_assembly.RAST.CDS.867) or (B2R09.fsa_assembly.RAST.CDS.864 or B2R09.fsa_assembly.RAST.CDS.880 or B2R09.fsa_assembly.RAST.CDS.120) or (B2R09.
- ATP [cytosol_0] + H2O [cytosol_0] + Cys Gly [extracellular space] → H plus [cytosol_0] + ADP [cytosol_0] + Phosphate [cytosol_0] + Cys Gly [cytosol_0]. oligopeptide transporting ATPase, no gene assigned. PROTEIN_ASSOCIATION:(B2R09.fsa_assembly.RAST.CDS.2966 or B2R09.fsa_assembly.RAST.CDS.489 or B2R09.fsa_assembly.RAST.CDS.106)
- NH3 [extracellular space] ⇌ NH3 [cytosol_0]. TRANS RXN 173ce, no gene assigned. PROTEIN_ASSOCIATION:(B2R09.fsa_assembly.RAST.CDS.1936 or B2R09.fsa_assembly.RAST.CDS.2083)
- ATP [cytosol_0] + H2O [cytosol_0] + Ni2 plus [extracellular space] → H plus [cytosol_0] + ADP [cytosol_0] + Phosphate [cytosol_0] + Ni2 plus [cytosol_0]. nickel transport via ABC system, no gene assigned. PROTEIN_ASSOCIATION:((B2R09.fsa_assembly.RAST.CDS.105 or B2R09.fsa_assembly.RAST.CDS.2658 or B2R09.fsa_assembly.RAST.CDS.2967 or B2R09.fsa_assembly.RAST.CDS.1599 or B2R09.fsa_assembly.RAST.CDS.41 or B2R09.fsa_assembly.RAST.CDS.567 or B2R09.fsa_assembly.RAST.CDS.1556) or (B2R09.fsa_assembly.RAST.CDS.570 or B2R09.fsa_assembly.RAST.CDS.2660 or B2R09.fsa_assembly.RAST.CDS.569 or B2R09.fsa_assembly.RAST.CDS.43 or B2R09.fsa_assembly.RAST.CDS.1597 or B2R09.fsa_assembly.RAST.CDS.103 or B2R09.fsa_assembly.RAST.CDS.1554) or (B2R09.fsa_assembly.RAST.CDS.2659 or B2R09.fsa_assembly.RAST.CDS.490 or B2R09.fs
- ATP [cytosol_0] + H2O [cytosol_0] + Gly Met [extracellular space] → H plus [cytosol_0] + ADP [cytosol_0] + Phosphate [cytosol_0] + Gly Met [cytosol_0]. oligopeptide transporting ATPase, no gene assigned. PROTEIN_ASSOCIATION:B2R09.fsa_assembly.RAST.CDS.2966
- ATP [cytosol_0] + H2O [cytosol_0] + Zn2 plus [extracellular space] → H plus [cytosol_0] + ADP [cytosol_0] + Phosphate [cytosol_0] + Zn2 plus [cytosol_0]. zinc transport via ABC system, no gene assigned. PROTEIN_ASSOCIATION:(B2R09.fsa_assembly.RAST.CDS.2564 or B2R09.fsa_assembly.RAST.CDS.2566 or B2R09.fsa_assembly.RAST.CDS.2563)
- ATP [cytosol_0] + H2O [cytosol_0] + L Histidine [extracellular space] → H plus [cytosol_0] + ADP [cytosol_0] + Phosphate [cytosol_0] + L Histidine [cytosol_0]. ATP phosphohydrolase polar amino acid importing, no gene assigned. PROTEIN_ASSOCIATION:((B2R09.fsa_assembly.RAST.CDS.2774 or B2R09.fsa_assembly.RAST.CDS.2927) or (B2R09.fsa_assembly.RAST.CDS.2771 or B2R09.fsa_assembly.RAST.CDS.2924))
- ATP [cytosol_0] + H2O [cytosol_0] + ala L asp L [extracellular space] → H plus [cytosol_0] + ADP [cytosol_0] + Phosphate [cytosol_0] + ala L asp L [cytosol_0]. oligopeptide transporting ATPase, no gene assigned. PROTEIN_ASSOCIATION:B2R09.fsa_assembly.RAST.CDS.2966
- ATP [cytosol_0] + H2O [cytosol_0] + Taurine [extracellular space] → H plus [cytosol_0] + ADP [cytosol_0] + Phosphate [cytosol_0] + Taurine [cytosol_0]. ATP phosphohydrolase taurine importing, no gene assigned. PROTEIN_ASSOCIATION:(B2R09.fsa_assembly.RAST.CDS.1485 or B2R09.fsa_assembly.RAST.CDS.1486 or B2R09.fsa_assembly.RAST.CDS.1487)
- ATP [cytosol_0] + H2O [cytosol_0] + Gly Phe [extracellular space] → H plus [cytosol_0] + ADP [cytosol_0] + Phosphate [cytosol_0] + Gly Phe [cytosol_0]. Gly Phe ABC transporters, no gene assigned. PROTEIN_ASSOCIATION:B2R09.fsa_assembly.RAST.CDS.2966
- ATP [cytosol_0] + H2O [cytosol_0] + Butyro betaine [extracellular space] → H plus [cytosol_0] + ADP [cytosol_0] + Phosphate [cytosol_0] + Butyro betaine [cytosol_0]. Butyro betaine ABC transport, no gene assigned. PROTEIN_ASSOCIATION:((B2R09.fsa_assembly.RAST.CDS.3392 or B2R09.fsa_assembly.RAST.CDS.2738 or B2R09.fsa_assembly.RAST.CDS.2631) and (B2R09.fsa_assembly.RAST.CDS.2630 or B2R09.fsa_assembly.RAST.CDS.2737 or B2R09.fsa_assembly.RAST.CDS.3393) and (B2R09.fsa_assembly.RAST.CDS.3394 or B2R09.fsa_assembly.RAST.CDS.2629 or B2R09.fsa_assembly.RAST.CDS.2736))
- ATP [cytosol_0] + H2O [cytosol_0] + Gly Cys [extracellular space] → H plus [cytosol_0] + ADP [cytosol_0] + Phosphate [cytosol_0] + Gly Cys [cytosol_0]. Gly Cys ABC transporters, no gene assigned. PROTEIN_ASSOCIATION:(B2R09.fsa_assembly.RAST.CDS.2966 or B2R09.fsa_assembly.RAST.CDS.492)
- ATP [cytosol_0] + H2O [cytosol_0] + Putrescine [extracellular space] → H plus [cytosol_0] + ADP [cytosol_0] + Phosphate [cytosol_0] + Putrescine [cytosol_0]. putrescine transport via ABC system, no gene assigned. PROTEIN_ASSOCIATION:((B2R09.fsa_assembly.RAST.CDS.1891 and B2R09.fsa_assembly.RAST.CDS.1775 and B2R09.fsa_assembly.RAST.CDS.1892 and B2R09.fsa_assembly.RAST.CDS.1890 and B2R09.fsa_assembly.RAST.CDS.1844) or (B2R09.fsa_assembly.RAST.CDS.1675 or B2R09.fsa_assembly.RAST.CDS.2184 or B2R09.fsa_assembly.RAST.CDS.1928) or (B2R09.fsa_assembly.RAST.CDS.2185 or B2R09.fsa_assembly.RAST.CDS.1674 or B2R09.fsa_assembly.RAST.CDS.1929) or (B2R09.fsa_assembly.RAST.CDS.2182 or B2R09.fsa_assembly.RAST.CDS.1673 or B2R09.fsa_assembly.RAST.CDS.1930) or (B2R09.fsa_assembly.RAST.CDS.1927 or B2R09.fsa_assembly.RAST.CD
- ATP [cytosol_0] + H2O [cytosol_0] + Gly Gln [extracellular space] → H plus [cytosol_0] + ADP [cytosol_0] + Phosphate [cytosol_0] + Gly Gln [cytosol_0]. oligopeptide transporting ATPase, no gene assigned. PROTEIN_ASSOCIATION:B2R09.fsa_assembly.RAST.CDS.2966
- ATP [cytosol_0] + H2O [cytosol_0] + Amylotriose [extracellular space] → H plus [cytosol_0] + ADP [cytosol_0] + Phosphate [cytosol_0] + Amylotriose [cytosol_0]. ATP phosphohydrolase disaccharide importing, no gene assigned. PROTEIN_ASSOCIATION:B2R09.fsa_assembly.RAST.CDS.1897
- ATP [cytosol_0] + H2O [cytosol_0] + L Asparagine [extracellular space] → H plus [cytosol_0] + ADP [cytosol_0] + Phosphate [cytosol_0] + L Asparagine [cytosol_0]. L asparagine transport via ABC system periplasm, no gene assigned. PROTEIN_ASSOCIATION:(B2R09.fsa_assembly.RAST.CDS.841 or B2R09.fsa_assembly.RAST.CDS.842 or B2R09.fsa_assembly.RAST.CDS.844 or B2R09.fsa_assembly.RAST.CDS.843)